One subsystem of AGORA2 Streptococcus agalactiae SS1218, a genome-scale metabolic model of Streptococcus agalactiae SS1218, version 2.01: 4 reactions and 4 genes.

reaction | equation | compartment | EC | gene rule | PMID
Alanyl Aminopeptidase (Cys-Gly) | L-cysteinylglycine + H2O → L-cysteine + Glycine | cytosol | 3.4.11.1, 3.4.11.2, 3.4.11.23, 3.4.13.-, 3.4.13.18 | QZ03_RS03705 or QZ03_RS07245 | -
Gamma-Glutamylcysteine Synthetase | ATP + L-cysteine + L-glutamate → ADP + gamma-L-Glutamyl-L-cysteine + H+ + phosphate | cytosol | 6.3.2.2 | QZ03_RS07830 | -
Glutathione Synthetase | ATP + gamma-L-Glutamyl-L-cysteine + Glycine → ADP + Reduced glutathione + H+ + phosphate | cytosol | 6.3.2.3 | QZ03_RS07830 | -
glutathione disulfide reductase | 2 Reduced glutathione + NADP+ ⇌ Oxidized glutathione + H+ + NADPH | cytosol | 1.8.1.7 | QZ03_RS05765 | -

Subsystem: Glutathione metabolism